One subsystem of Path2Models BMID000000140703, a genome-scale metabolic model of Rhodopseudomonas palustris (strain HaA2): 25 reactions and 24 genes.
The model assigns no subsystems; reactions are grouped by the KEGG pathway of their KEGG reaction, so a group may be only a fragment of its pathway. Arrows are two-way because the pipeline did not curate directions.

- (6R)-5,10-methylenetetrahydrofolate + dUMP <-> dTMP + dihydrofolate(2-) in the intracellular. 5,10-Methylenetetrahydrofolate:dUMP C-methyltransferase (EC 2.1.1.45), encoded by RPB_2036 or MetaCyc_GHF1_2059_MONOMER. KEGG R02101.
- H(+) + NADH(2-) + dihydrofolate(2-) <-> (6S)-5,6,7,8-tetrahydrofolate + NAD(+) in the intracellular. 5,6,7,8-tetrahydrofolate:NAD+ oxidoreductase (EC 1.5.1.3), encoded by RPB_2037. KEGG R00936.
- H(+) + NADH(2-) + folate <-> dihydrofolate(2-) + NAD(+) in the intracellular. dihydrofolate:NAD+ oxidoreductase (EC 1.5.1.3), encoded by RPB_2037. KEGG R02235.
- H(+) + dihydrofolate(2-) + NADPH <-> NADP(+) + (6S)-5,6,7,8-tetrahydrofolate in the intracellular. 5,6,7,8-tetrahydrofolate:NADP+ oxidoreductase (EC 1.5.1.3), encoded by RPB_2037 or MetaCyc_GHF1_2060_MONOMER. KEGG R00939.
- H(+) + NADPH + folate <-> dihydrofolate(2-) + NADP(+) in the intracellular. dihydrofolate:NADP+ oxidoreductase (EC 1.5.1.3), encoded by RPB_2037. KEGG R02236.
- H(+) + (6R)-5,10-methylenetetrahydrofolate + NADPH <-> 5-methyltetrahydrofolate(2-) + NADP(+) in the intracellular. 5-methyltetrahydrofolate:NADP+ oxidoreductase (EC 1.5.1.20, 1.7.99.5), encoded by RPB_1765. KEGG R01224.
- L-methionine zwitterion + (6S)-5,6,7,8-tetrahydrofolate <-> homocysteine zwitterion + 5-methyltetrahydrofolate(2-) in the intracellular. 5-Methyltetrahydrofolate:L-homocysteine S-methyltransferase (EC 2.1.1.13, 2.1.1.14), encoded by RPB_1764 or RPB_1584 or RPB_3210 or MetaCyc_GHF1_1784_MONOMER. KEGG R00946.
- H(+) + NADH(2-) + (6R)-5,10-methylenetetrahydrofolate <-> 5-methyltetrahydrofolate(2-) + NAD(+) in the intracellular. 5-methyltetrahydrofolate:NAD+ oxidoreductase (EC 1.5.1.20), encoded by RPB_1765 or MetaCyc_GHF1_1785_MONOMER. KEGG R07168.
- 2 H(+) + 2 reduced ferredoxin + (6R)-5,10-methylenetetrahydrofolate <-> 2 oxidized ferredoxin + 5-methyltetrahydrofolate(2-) in the intracellular. 5-methyltetrahydrofolate:ferredoxin oxidoreductase (EC 1.5.7.1), encoded by RPB_1765. KEGG R01217.
- H(+) + 5-methyltetrahydrofolate(2-) + dimethyl sulfide <-> trimethylsulfonium + (6S)-5,6,7,8-tetrahydrofolate in the intracellular. Trimethylsulfonium:tetrahydrofolate N-methyltransferase (EC 2.1.1.19), no gene assigned. KEGG R02573.
- H(+) + N(2)-formyl-N(1)-(5-phospho-D-ribosyl)glycinamide(2-) + (6S)-5,6,7,8-tetrahydrofolate <-> 10-formyltetrahydrofolate(2-) + N(1)-(5-phospho-D-ribosyl)glycinamide(1-) in the intracellular. 10-Formyltetrahydrofolate:5'-phosphoribosylglycinamide formyltransferase (EC 2.1.2.2), encoded by RPB_2488 or RPB_0084. KEGG R04325.
- 10-formyltetrahydrofolate(2-) + 5-amino-1-(5-phospho-D-ribosyl)imidazole-4-carboxamide(2-) <-> 5-formamido-1-(5-phospho-D-ribosyl)imidazole-4-carboxamide(2-) + (6S)-5,6,7,8-tetrahydrofolate in the intracellular. 10-Formyltetrahydrofolate:5'-phosphoribosyl-5-amino-4-imidazolecarboxamide formyltransferase (EC 2.1.2.3), encoded by RPB_0084 or RPB_2488 or MetaCyc_GHF1_84_MONOMER. KEGG R04560.
- (6R)-5,10-methylenetetrahydrofolate + H2O + glycine <-> L-serine + (6S)-5,6,7,8-tetrahydrofolate in the intracellular. 5,10-Methylenetetrahydrofolate:glycine hydroxymethyltransferase (EC 2.1.2.1), encoded by RPB_2634 or RPB_3738 or MetaCyc_GHF1_3744_MONOMER or MetaCyc_GHF1_2668_MONOMER. KEGG R00945.
- NH4(+) + dihydrolipoylprotein + (6R)-5,10-methylenetetrahydrofolate <-> (6S)-5,6,7,8-tetrahydrofolate + S(8)-aminomethyldihydrolipoylprotein in the intracellular. S-aminomethyldihydrolipoylprotein:(6S)-tetrahydrofolate aminomethyltransferase (ammonia-forming) (EC 2.1.2.10), encoded by RPB_3738 or RPB_2634. KEGG R04125.
- H2O + 10-formyltetrahydrofolate(2-) <-> H(+) + formate + (6S)-5,6,7,8-tetrahydrofolate in the intracellular. 10-Formyltetrahydrofolate amidohydrolase (EC 3.5.1.10), encoded by RPB_1145 or RPB_1577 or MetaCyc_GHF1_1163_MONOMER or MetaCyc_GHF1_1597_MONOMER. KEGG R00944.
- ATP + formate + (6S)-5,6,7,8-tetrahydrofolate <-> 10-formyltetrahydrofolate(2-) + ADP + phosphate in the intracellular. Formate:tetrahydrofolate ligase (ADP-forming) (EC 3.5.4.9, 6.3.4.3), encoded by RPB_0084 or RPB_2488 or MetaCyc_GHF1_108_MONOMER. KEGG R00943.
- H2O + (6R)-5,10-methenyltetrahydrofolate <-> H(+) + 10-formyltetrahydrofolate(2-) in the intracellular. 5,10-Methenyltetrahydrofolate 5-hydrolase (decyclizing) (EC 3.5.4.9, 6.3.4.3), encoded by RPB_0108 or MetaCyc_GHF1_108_MONOMER. KEGG R01655.
- (6S)-5,6,7,8-tetrahydrofolate + N-formylmethionyl-tRNA(fMet) <-> 10-formyltetrahydrofolate(2-) + Met-tRNA(Met) in the intracellular. 10-Formyltetrahydrofolate:L-methionyl-tRNA N-formyltransferase (EC 2.1.2.9), encoded by RPB_0674. KEGG R03940.
- H2O + N(1)-(5-phospho-D-ribosyl)glycinamide(1-) + (6R)-5,10-methenyltetrahydrofolate <-> 2 H(+) + N(2)-formyl-N(1)-(5-phospho-D-ribosyl)glycinamide(2-) + (6S)-5,6,7,8-tetrahydrofolate in the intracellular. R04326 (EC 2.1.2.2), encoded by RPB_2488. KEGG R04326.
- 2 H(+) + 2 NADH(2-) + folate <-> (6S)-5,6,7,8-tetrahydrofolate + 2 NAD(+) in the intracellular. 5,6,7,8-tetrahydrofolate:NAD+ oxidoreductase (EC 1.5.1.3), encoded by RPB_2037. KEGG R00937.
- (6R)-5,10-methylenetetrahydrofolate + NAD(+) <-> NADH(2-) + (6R)-5,10-methenyltetrahydrofolate in the intracellular. 5,10-methylenetetrahydrofolate:NAD+ oxidoreductase (EC 1.5.1.15, 1.5.1.5), encoded by RPB_0108 or MetaCyc_GHF1_108_MONOMER. KEGG R01218.
- (6R)-5,10-methylenetetrahydrofolate + NADP(+) <-> (6R)-5,10-methenyltetrahydrofolate + NADPH in the intracellular. 5,10-methylenetetrahydrofolate:NADP+ oxidoreductase (EC 1.5.1.5), encoded by RPB_0108 or MetaCyc_GHF1_108_MONOMER. KEGG R01220.
- H2O + (6R)-5,10-methenyltetrahydrofolate <-> H(+) + 5-Formyltetrahydrofolate in the intracellular. S-Aminomethyldihydrolipoylprotein:(6S)-tetrahydrofolate aminomethyltransferase (ammonia-forming) (EC 2.1.2.10), encoded by RPB_3738. KEGG R02300.
- 2 H(+) + 2 NADPH + folate <-> 2 NADP(+) + (6S)-5,6,7,8-tetrahydrofolate in the intracellular. 5,6,7,8-tetrahydrofolate:NADP+ oxidoreductase (EC 1.5.1.3), encoded by RPB_2037. KEGG R00940.
- D-alanine zwitterion + (6R)-5,10-methylenetetrahydrofolate + H2O <-> 2-methylserine zwitterion + (6S)-5,6,7,8-tetrahydrofolate in the intracellular. 5,10-Methylenetetrahydrofolate:D-alanine 2-hydroxymethyltransferase (EC 2.1.2.7), encoded by RPB_2634 or RPB_3738. KEGG R01225.

Subsystem: One carbon pool by folate